A KEGG organism pathway
Organism: Sutterella wadsworthensis (Prokaryotes > Bacteria > Betaproteobacteria > Sutterella)
Derived from the reference map by orthology, which does not show that the pathway is active here.

[Reactions]
2-Carboxy-2,5-dihydro-5-oxofuran-2-acetate => 2-Oxo-2,3-dihydrofuran-5-acetate. 2-Carboxy-2,5-dihydro-5-oxofuran-2-acetate <=> 2-Oxo-2,3-dihydrofuran-5-acetate + CO2 (R03470, EC 4.1.1.44). Catalysed by 4-carboxymuconolactone decarboxylase: I6J16_09325.

This pathway is Degradation of aromatic compounds - Sutterella wadsworthensis.
KEGG pathway sws01220
Class: Pathway map
